BiGGr 562_13557, a genome-scale metabolic model of Escherichia coli (genome 562.13557): subsystems with one or two reactions
The model file names no subsystems; reactions are grouped by the subsystem or pathway that their identifiers have in BiGG, VMH, KEGG or MetaCyc, so a group may be only a fragment of its pathway.

Inorganic polyphosphates metabolism
1. inorganic diphosphatase
   H2O + diphosphate(3-) → hydron + 2 phosphate  (cytosol)
   Genes: CEFGEMMK_03503 or CEFGEMMK_03259 or CEFGEMMK_05171

Vitamins & Cofactor Biosynthesis
1. malate dehydrogenase, EC 1.1.1.299, 1.1.1.37
   (S)-malate(2-) + NAD(1-) ⇌ hydron + NADH(2-) + oxaloacetate(2-)  (cytosol)
   Genes: CEFGEMMK_04011

Nicotinate and nicotinamide metabolism
1. NAD diphosphatase, EC 3.6.1.22, 3.6.1.9
   H2O + NAD(1-) → adenosine 5'-monophosphate(2-) + 2 hydron + NMN(-)  (cytosol)
   Genes: CEFGEMMK_04910 or CEFGEMMK_03176

Cell Wall/Membrane/Envelope Metabolism
1. UDP-N-acetylglucosamine 1-carboxyvinyltransferase
   phosphonatoenolpyruvate + UDP-N-acetyl-alpha-D-glucosamine(2-) → phosphate + UDP-N-acetyl-3-O-(1-carboxylatovinyl)-alpha-D-glucosamine(3-)  (cytosol)
   Genes: CEFGEMMK_03969

Folate biosynthesis
1. 6-hydroxymethyl-dihydropterin pyrophosphokinase
   2-amino-6-(hydroxymethyl)-7,8-dihydropteridin-4-ol + ATP(4-) → (2-amino-4-hydroxy-7,8-dihydropteridin-6-yl)methyl diphosphate(3-) + adenosine 5'-monophosphate(2-) + hydron  (cytosol)
   Genes: CEFGEMMK_00140

Nucleotides and nucleic acids
1. uricase, EC 1.7.3.3
   2 H2O + dioxygen + 7H-purine-2,6,8-triol → 1-(5-hydroxy-2-oxo-2,3-dihydroimidazol-4-yl)urea + CO2 + hydrogen peroxide  (cytosol)

Carbohydrate Metabolism
1. Phosphofructokinase
   ATP(4-) + D-tagatopyranose 1-phosphate(2-) → ADP(3-) + hydron + D-tagatofuranose 1,6-bisphosphate(4-)  (cytosol)
   Genes: CEFGEMMK_04823

Pyrimidine metabolism
1. aspartate carbamoyltransferase, EC 2.1.3.2
   L-aspartate(1-) + carbamoyl phosphate(2-) → N-carbamoyl-L-aspartate(2-) + hydron + phosphate  (cytosol)
   Genes: (CEFGEMMK_05188 and CEFGEMMK_05189) or CEFGEMMK_05189

Amino Acid Metabolism
1. threonine synthase
   H2O + O-phosphonato-L-homoserine(2-) → phosphate + L-threonine zwitterion  (cytosol)
   Genes: CEFGEMMK_00003
2. histidinol-phosphatase
   H2O + L-histidinol phosphate(1-) → L-histidinol(1+) + phosphate  (cytosol)
   Genes: CEFGEMMK_02675

Glycine, serine and threonine metabolism
1. betaine-aldehyde dehydrogenase, EC 1.2.1.8
   betaine aldehyde + H2O + NAD(1-) → glycine betaine + 2 hydron + NADH(2-)  (cytosol)
   Genes: CEFGEMMK_00341

Alternate Carbon and Nitrogen source, Amines and Polyamines Metabolism
1. betaine-aldehyde dehydrogenase, EC 1.2.1.8
   betaine aldehyde + H2O + NADP(3-) → glycine betaine + 2 hydron + NADPH(4-)  (cytosol)
   Genes: CEFGEMMK_00341

Galactose metabolism
1. a-galactosidase (melibiose), EC 3.2.1.20, 3.2.1.22
   H2O + melibiose → alpha-D-galactose + D-glucopyranose  (cytosol)
   Genes: CEFGEMMK_05063

Amino acids and related molecules
1. phosphoribosyl-AMP cyclohydrolase, EC 3.5.4.19
   H2O + 1-(5-phosphonato-beta-D-ribosyl)-5'-AMP(4-) → 1-(5-phospho-beta-D-ribosyl)-5-[(5-phospho-beta-D-ribosylamino)methylideneamino]imidazole-4-carboxamide(4-)  (cytosol)
   Genes: CEFGEMMK_02679

ROS Detoxification
1. catalase, EC 1.11.1.21, 1.11.1.6
   2 hydrogen peroxide → 2 H2O + dioxygen  (cytosol)
   Genes: CEFGEMMK_02292 or CEFGEMMK_04855

Other Amino Acid Metabolism
1. choline dehydrogenase, EC 1.1.1, 1.1.1.1
   choline + NAD(1-) → betaine aldehyde + hydron + NADH(2-)  (cytosol)
   Genes: CEFGEMMK_00340

Carbohydrates and related molecules
1. gluconokinase, EC 2.7.1.12
   ATP(4-) + D-gluconate → 6-phosphonatooxy-D-gluconate + ADP(3-) + hydron  (cytosol)
   Genes: CEFGEMMK_04197
2. tartronate semialdehyde reductase, EC 1.1.1, 1.1.1.60
   2-hydroxy-3-oxopropanoate + hydron + NADH(2-) ⇌ D-glycerate + NAD(1-)  (cytosol)
   Genes: CEFGEMMK_00551 or CEFGEMMK_03901

Alternate Carbon
1. Trans-aconitate methyltransferase, EC 2.1.1.144
   trans-aconitate(3-) + (S)-S-adenosyl-L-methionine → (2E)-3-(methoxycarbonyl)pent-2-enedioate(2-) + S-adenosyl-L-homocysteine zwitterion  (cytosol)
   Genes: CEFGEMMK_01829
2. aconitate isomerase (spontaneous), EC 5.3.3.7
   trans-aconitate(3-) ⇌ cis-aconitate(3-)  (cytosol)
   Genes: none (spontaneous)

Biomass and maintenance functions
1. ATP maintenance requirement, EC 3.6.1.15, 3.6.1.3, 3.6.1.5
   ATP(4-) + H2O → ADP(3-) + hydron + phosphate  (cytosol)

Glutathione metabolism
1. glutathione peridoxase, EC 1.11.1.9
   2 glutathionate(1-) + hydrogen peroxide → glutathione disulfide(2-) + 2 H2O  (cytosol)
   Genes: CEFGEMMK_02271

Vitamin B6 metabolism
1. Pyridoxine:NADP+4-oxidoreductase, EC 1.1.1.65
   NADP(3-) + pyridoxine → hydron + NADPH(4-) + pyridoxal  (cytosol)
   Genes: CEFGEMMK_01949

Benzoate degradation
1. 3-oxoadipyl-CoA thiolase, EC 2.3.1.16, 2.3.1.174
   coenzyme A(4-) + 3-oxoadipyl-CoA(5-) → acetyl-CoA(4-) + succinyl-CoA(5-)  (cytosol)
   Genes: GAP